AGORA2 Escherichia coli KTE199: Ubiquinone and other terpenoid-quinone biosynthesis
Organism: Escherichia coli KTE199
28 reactions and 19 genes.

reaction | equation | compartment | EC | gene rule | PMID
2OMMBOX: oxidoreductase | 2-Octaprenyl-3-methyl-6-methoxy-1,4-benzoquinone + NADPH + O2 → H2O + NADP+ + 2-Octaprenyl-3-methyl-5-hydroxy-6-methoxy-1,4-benzoquinone | cytosol | 1.14.13.- | 1181745.3.5176_16.peg | -
DMQMT2: 3-demethylubiquinone-9 3-o-methyltransferase | S-Adenosyl-L-methionine + 2-Octaprenyl-3-methyl-5-hydroxy-6-methoxy-1,4-benzoquinone ⇌ S-Adenosyl-L-homocysteine + Ubiquinone-8 | cytosol | 2.1.1.64 | 1181745.3.1930_11.peg or 1181745.3.1930_11.peg or 1181745.3.4387_11.peg or 1181745.3.4387_11.peg or 1181745.3.4388_11.peg or 1181745.3.4388_11.peg | -
AMMQT72: S-adenosylmethione,2-demthylmenaquinone methyltransferase (menaquinone 7) | S-Adenosyl-L-homocysteine + Menaquinol 7 + NADP+ → 2-Demethylmenaquinone 7 + S-Adenosyl-L-methionine + NADPH | cytosol | - | - | -
DHNAOT7: 1,4-dihydroxy-2-naphthoate polyprenyltransferase | 2-Demethylmenaquinone 7 + CO2 + NADH + Diphosphate → 1,4-Dihydroxy-2-naphthoate + all-trans-Heptaprenyl diphosphate + NAD+ | cytosol | 2.5.1.74 | - | -
DHNAOT: 1,4-dihydroxy-2-naphthoate octaprenyltransferase | 1,4-Dihydroxy-2-naphthoate + all-trans-Octaprenyl diphosphate → 2-Demethylmenaquinone 8 + CO2 + H+ + Diphosphate | cytosol | - | 1181745.3.3945.peg | -
AMMQT8r: S-adenosylmethione:2-demthylmenaquinone methyltransferase (menaquinone 8) | 2-Demethylmenaquinone 8 + S-Adenosyl-L-methionine ⇌ S-Adenosyl-L-homocysteine + H+ + Menaquinone 8 | cytosol | - | 1181745.3.3838.peg | -
DHNAOT4: 1,4-dihydroxy-2-naphthoate octaprenyltransferase | 1,4-Dihydroxy-2-naphthoate + H+ + all-trans-Octaprenyl diphosphate → 2-Demethylmenaquinol 8 + CO2 + Diphosphate | cytosol | 2.5.1.74 | - | -
AMMQLT8: S-adenosylmethione:2-demthylmenaquinole methyltransferase (menaquinone 8) | 2-Demethylmenaquinol 8 + S-Adenosyl-L-methionine → S-Adenosyl-L-homocysteine + H+ + Menaquinol 8 | cytosol | 2.1.1.163 | - | -
DMQMT: 3-Dimethylubiquinonol 3-methyltransferase | 2-Octaprenyl-3-methyl-5-hydroxy-6-methoxy-1,4-benzoquinol + S-Adenosyl-L-methionine → S-Adenosyl-L-homocysteine + H+ + Ubiquinol-8 | cytosol | 2.1.1.64 | - | -
OHPHM: 2-octaprenyl-6-hydroxyphenol methylase | 2-Octaprenyl-6-hydroxyphenol + S-Adenosyl-L-methionine → 2-Octaprenyl-6-methoxyphenol + S-Adenosyl-L-homocysteine + H+ | cytosol | 2.1.1.222, 2.1.1.64 | 1181745.3.1930_11.peg or 1181745.3.1930_11.peg or 1181745.3.4387_11.peg or 1181745.3.4387_11.peg or 1181745.3.4388_11.peg or 1181745.3.4388_11.peg | -
2OMPHH: 2-octaprenyl-6-methoxyphenol hydroxylase | 2-Octaprenyl-6-methoxyphenol + O2 → 2-Octaprenyl-6-methoxy-1,4-benzoquinone + H2O | cytosol | 1.14.13.- | 1181745.3.2669.peg | -
OMPHHX3: 2-octaprenyl-6-methoxyphenol hydroxylase (anaerobic) | 2-Octaprenyl-6-methoxyphenol + 2 ATP + 3 H2O + NAD+ → 2-Octaprenyl-6-methoxy-1,4-benzoquinol + 2 ADP + 3 H+ + NADH + 2 phosphate | cytosol | 1.14.13.- | - | -
OMBZLM: 2-Octaprenyl-6-methoxy-benzoquinol methylase | 2-Octaprenyl-6-methoxy-1,4-benzoquinol + S-Adenosyl-L-methionine → 2-Octaprenyl-3-methyl-6-methoxy- 1,4-benzoquinol + S-Adenosyl-L-homocysteine + H+ | cytosol | 2.1.1.201 | - | -
OMMBLHX3: 2-Octaprenyl-3-methyl-6-methoxy-1,4-benzoquinol hydroxylase (anaerobic) | 2-Octaprenyl-3-methyl-6-methoxy- 1,4-benzoquinol + 2 ATP + 3 H2O + NAD+ → 2-Octaprenyl-3-methyl-5-hydroxy-6-methoxy-1,4-benzoquinol + 2 ADP + 3 H+ + NADH + 2 phosphate | cytosol | 1.14.13.- | - | -
CHRPL: Chorismate pyruvate lyase | chorismate → 4-hydroxybenzoate + Pyruvate | cytosol | 4.1.3.40 | 1181745.3.4071_1.peg | -
HBZOPT: Hydroxybenzoate octaprenyltransferase | 4-hydroxybenzoate + all-trans-Octaprenyl diphosphate → 3-Octaprenyl-4-hydroxybenzoate + Diphosphate | cytosol | 2.5.1.39 | 1181745.3.4072_4.peg | -
OPHBDC: Octaprenyl-hydroxybenzoate decarboxylase | 3-Octaprenyl-4-hydroxybenzoate + H+ → 2-Octaprenylphenol + CO2 | cytosol | 4.1.1.- | 1181745.3.3846_6.peg | -
NOPHMO: R04987 | 2-Octaprenylphenol + H+ + NADPH + O2 → 2-Octaprenyl-6-hydroxyphenol + H2O + NADP+ | cytosol | 1.14.13.- | 1181745.3.2668.peg | -
OPHHX3: 2-Octaprenylphenol hydroxylase (anaerobic) | 2-Octaprenylphenol + 2 ATP + 3 H2O + NAD+ → 2-Octaprenyl-6-hydroxyphenol + 2 ADP + 3 H+ + NADH + 2 phosphate | cytosol | - | - | -
2S6HCC: 2 succinyl 6 hydroxy 2 4 cyclohexadiene 1 carboxylate synthase | 2-Oxoglutarate + H+ + Isochorismate ⇌ 2-Succinyl-6-hydroxy-2,4-cyclohexadiene-1-carboxylate + CO2 + Pyruvate | cytosol | 4.2.99.20, 2.2.1.9 | - | -
SUCBZS: O-succinylbenzoate-CoA synthase | 2-Succinyl-6-hydroxy-2,4-cyclohexadiene-1-carboxylate → H2O + o-Succinylbenzoate | cytosol | 4.2.1.- | 1181745.3.1963.peg | -
SUCBZL: o-succinylbenzoate-CoA ligase | ATP + CoA + o-Succinylbenzoate → AMP + Diphosphate + O-Succinylbenzoyl-CoA | cytosol | 6.2.1.26 | 1181745.3.1962.peg | -
DHNAS: 1,4-dihydroxy-2-naphthoyl-CoA synthase | H+ + O-Succinylbenzoyl-CoA → 1,4-Dihydroxy-2-naphthoyl-CoA + H2O | cytosol | - | A159_RS15560 | -
NCOAH: 1,4-dihydroxy-2-naphthoyl-CoA hydrolase | 1,4-Dihydroxy-2-naphthoyl-CoA + H2O → CoA + 1,4-Dihydroxy-2-naphthoate + H+ | cytosol | - | 1181745.3.503.peg | -
NPHS: naphthoate synthase | O-Succinylbenzoyl-CoA → CoA + 1,4-Dihydroxy-2-naphthoate | cytosol | 4.1.3.36 | 1181745.3.1964.peg | -
ICHORS: isochorismate synthase | chorismate ⇌ Isochorismate | cytosol | 5.4.99.6 | 1181745.3.1967.peg | -
SEPHCHS: 2-succinyl-5-enolpyruvyl-6-hydroxy-3-cyclohexene-1-carboxylic-acid synthase | 2-Oxoglutarate + H+ + Isochorismate → 2-Succinyl-5-enolpyruvyl-6-hydroxy-3-cyclohexene-1-carboxylate + CO2 | cytosol | 2.2.1.9 | 1181745.3.1966.peg | -
SHCHCS3: 2-succinyl-6-hydroxy-2,4-cyclohexadiene-1-carboxylate synthase | 2-Succinyl-5-enolpyruvyl-6-hydroxy-3-cyclohexene-1-carboxylate → 2-Succinyl-6-hydroxy-2,4-cyclohexadiene-1-carboxylate + Pyruvate | cytosol | 4.2.99.20 | 1181745.3.1965.peg | -

Genes: 1181745.3.5176_16.peg, 1181745.3.2669.peg, 1181745.3.3838.peg, 1181745.3.4071_1.peg, 1181745.3.3945.peg, A159_RS15560, 1181745.3.1930_11.peg, 1181745.3.4387_11.peg, 1181745.3.4388_11.peg, 1181745.3.4072_4.peg, 1181745.3.1967.peg, 1181745.3.503.peg, 1181745.3.2668.peg, 1181745.3.1964.peg, 1181745.3.3846_6.peg, 1181745.3.1966.peg, 1181745.3.1965.peg, 1181745.3.1962.peg, 1181745.3.1963.peg